One subsystem of Model Exported from COBRA Toolbox (emilpaulitz/PCM), a genome-scale metabolic model of an organism or community that the file does not name: 7 reactions and 4 genes.

1. riboflavin synthase; 2.5.1.9
   2 6,7-Dimethyl-8-(D-ribityl)lumazine + 249.053 prot_G00564 → Riboflavin + 5-Amino-6-(1-D-ribitylamino)uracil  (chloroplast)
   Genes: ATTul_0_2G20670
   Rhea 20772, 20773; KEGG R00066; MetaNetX MNXR198700

2. 5-amino-6-(5-phospho-D-ribitylamino)uracil phosphohydrolase (reversible), EC 3.1.3.104
   Orthophosphate + 2 H+, proton + 5-Amino-6-(1-D-ribitylamino)uracil + 3.51756 prot_G01185 → H2O, water + 5-Amino-6-(5'-phospho-D-ribitylamino)uracil  (chloroplast)
   Genes: ATTul_0_4G19160
   Rhea 25197, 25198; KEGG R07280; MetaNetX MNXR198898

3. GTP 7,8-8,9-dihydrolase (diphosphate-forming), EC 3.5.4.25
   4 H2O, water + Guanosine triphosphate + 0.0316596 prot_G01538 → 2 Orthophosphate + Formate + H+, proton + 2,5-Diamino-6-(5-phospho-D-ribosylamino)pyrimidin-4(3H)-one  (chloroplast)
   Genes: ATTul_0_5G62480
   Rhea 23704, 23705; KEGG R00425; MetaNetX MNXR198475

4. GTP 7,8-8,9-dihydrolase (diphosphate-forming) (reversible), EC 3.5.4.25
   2 Orthophosphate + Formate + H+, proton + 2,5-Diamino-6-(5-phospho-D-ribosylamino)pyrimidin-4(3H)-one + 0.0316596 prot_G01538 → 4 H2O, water + Guanosine triphosphate  (chloroplast)
   Genes: ATTul_0_5G62480
   Rhea 23704, 23705; KEGG R00425; MetaNetX MNXR198475

5. diaminohydroxyphosphoribosylaminopyrimidine deaminase; 3.5.4.26
   H2O, water + H+, proton + 2,5-Diamino-6-(5-phospho-D-ribosylamino)pyrimidin-4(3H)-one + 2.45614 prot_G00991 → 5-Amino-6-(5'-phosphoribosylamino)uracil + Ammonia  (chloroplast)
   Genes: ATTul_0_4G28420
   Rhea 21868, 21869; KEGG R03459; MetaNetX MNXR198551

6. aminodioxyphosphoribosylaminopyrimidine reductase; 1.1.1.193
   Nicotinamide adenine dinucleotide phosphate - reduced + H+, proton + 5-Amino-6-(5'-phosphoribosylamino)uracil + 1.67493 prot_G00991 → Nicotinamide adenine dinucleotide phosphate + 5-Amino-6-(5'-phospho-D-ribitylamino)uracil  (chloroplast)
   Genes: ATTul_0_4G28420
   Rhea 17845, 17846; KEGG R03458; MetaNetX MNXR198874

7. 5-amino-6-(5-phospho-D-ribitylamino)uracil phosphohydrolase, EC 3.1.3.104
   H2O, water + 5-Amino-6-(5'-phospho-D-ribitylamino)uracil + 3.51756 prot_G01185 → Orthophosphate + 2 H+, proton + 5-Amino-6-(1-D-ribitylamino)uracil  (chloroplast)
   Genes: ATTul_0_4G19160
   Rhea 25197, 25198; KEGG R07280; MetaNetX MNXR198898

Subsystem: MetaCyc:flavin biosynthesis I (bacteria and plants)